Glycerophospholipid metabolism in Enterococcus faecalis TX1322
Subsystem of AGORA2 Enterococcus faecalis TX1322, a genome-scale metabolic model of Enterococcus faecalis TX1322, version 2.01. It holds 142 reactions and 23 genes.

1. 14-methyl-hexa-decanoyl-ACP[acyl-carrier-protein] transferase (AIHPDCOATA), EC 2.3.1.180
   14-methyl-hexa-decanoyl-ACP + Coenzyme A ⇌ acyl carrier protein + fa12coa,Anteiso-C17:0 CoA Anteisoheptadecanoyl-CoA  (cytosol)
   Genes: 525278.3.peg.9

2. 2-methylbutanoyl-CoA[acyl-carrier-protein] transferase (2MBCOATA), EC 2.3.1.180
   2-methylbutanoyl-CoA(4-) + acyl carrier protein ⇌ 2-methylbutanoyl-ACP,2-methylbutyryl-ACP + Coenzyme A  (cytosol)
   Genes: 525278.3.peg.9

3. 12-methyl-tetra-decanoyl-ACP[acyl-carrier-protein] transferase (AIPDCOATA), EC 2.3.1.180
   12-methyl-tetra-decanoyl-ACP + Coenzyme A ⇌ acyl carrier protein + fa4coa,Anteiso-C15:0 CoA Anteisopentadecanoyl-CoA  (cytosol)
   Genes: 525278.3.peg.9

4. 2-methylpropionyl-CoA[acyl-carrier-protein] transferase (IBCOATA), EC 2.3.1.180
   acyl carrier protein + isobutyryl-CoA(4-) ⇌ 2-methylpropionyl-ACP,isobutyryl-ACP + Coenzyme A  (cytosol)
   Genes: 525278.3.peg.9

5. 14-methyl-pentadecanoyl-ACP[acyl-carrier-protein] transferase (IHDCOATA), EC 2.3.1.180
   14-methyl-pentadecanoyl-ACP + Coenzyme A ⇌ acyl carrier protein + fa6coa,Iso-C16:0 CoA Isohexadecanoyl-CoA  (cytosol)
   Genes: 525278.3.peg.9

6. 15-methyl-hexa-decanoyl-ACP[acyl-carrier-protein] transferase (IHPDCOATA), EC 2.3.1.180
   15-methyl-hexa-decanoyl-ACP + Coenzyme A ⇌ acyl carrier protein + fa11coa, Iso-C17:0 CoA Isoheptadecanoyl-CoA  (cytosol)
   Genes: 525278.3.peg.9

7. 13-methyl-tetra-decanoyl-ACP[acyl-carrier-protein] transferase (IPDCOATA), EC 2.3.1.180
   13-methyl-tetra-decanoyl-ACP + Coenzyme A ⇌ acyl carrier protein + fa3coa,Iso-C15:0 CoA Isopentadecanoyl-CoA  (cytosol)
   Genes: 525278.3.peg.9

8. 12-methyl-tridecanoyl-ACP[acyl-carrier-protein] transferase (ITDCOATA), EC 2.3.1.180
   12-methyl-tridecanoyl-ACP + Coenzyme A ⇌ acyl carrier protein + fa1coa,Iso-C14:0 CoA Isotetradecanoyl-CoA  (cytosol)
   Genes: 525278.3.peg.9

9. 3-methylbutanoyl-CoA[acyl-carrier-protein] transferase (IVCOATA), EC 2.3.1.180
   acyl carrier protein + Isovaleryl-CoA ⇌ 3-methylbutanoyl-ACP,isovaleryl-ACP + Coenzyme A  (cytosol)
   Genes: 525278.3.peg.9

10. hexadecanoyl-ACP[acyl-carrier-protein] transferase (PMTCOATA), EC 2.3.1.180
   Coenzyme A + Palmitoyl-ACP (n-C16:0ACP) ⇌ acyl carrier protein + Palmitoyl-CoA (n-C16:0CoA)  (cytosol)
   Genes: 525278.3.peg.9

11. stearyl-ACP[acyl-carrier-protein] transferase (STCOATA), EC 2.3.1.180
   Coenzyme A + Octadecanoyl-ACP (n-C18:0ACP) ⇌ acyl carrier protein + Stearoyl-CoA (n-C18:0CoA)  (cytosol)
   Genes: 525278.3.peg.9

12. tetradecanoyl-ACP[acyl-carrier-protein] transferase (TDCOATA), EC 2.3.1.180
   Coenzyme A + Myristoyl-ACP (n-C14:0ACP) ⇌ acyl carrier protein + Tetradecanoyl-CoA (n-C14:0CoA)  (cytosol)
   Genes: 525278.3.peg.9

13. myristoyl-1-acylglycerol-3-phosphate O-acyltransferase (ACOAAGPAT140), EC 2.3.1.51
   1-tetradecanoyl-sn-glycerol 3-phosphate + Tetradecanoyl-CoA (n-C14:0CoA) → Coenzyme A + 1,2-ditetradecanoyl-sn-glycerol 3-phosphate  (cytosol)
   Genes: 525278.3.peg.1043

14. CDP-diacylglycerol synthetase (n-C14:0) (DASYN140), EC 2.7.7.41
   CTP + proton + 1,2-ditetradecanoyl-sn-glycerol 3-phosphate → CDP-1,2-ditetradecanoylglycerol + Diphosphate  (cytosol)
   Genes: 525278.3.peg.1207

15. Phosphatidylglycerol synthase (n-C14:0) (PGSA140), EC 2.7.8.5
   CDP-1,2-ditetradecanoylglycerol + Glycerol 3-phosphate → CMP + proton + Phosphatidylglycerophosphate (ditetradecanoyl, n-C14:0)  (cytosol)
   Genes: 525278.3.peg.2119

16. stearoyl-1-acylglycerol-3-phosphate O-acyltransferase (ACOAAGPAT180), EC 2.3.1.51
   1-octadecanoyl-sn-glycerol 3-phosphate + Stearoyl-CoA (n-C18:0CoA) → Coenzyme A + 1,2-dioctadecanoyl-sn-glycerol 3-phosphate  (cytosol)
   Genes: 525278.3.peg.1043

17. CDP-diacylglycerol synthetase (n-C18:0) (DASYN180), EC 2.7.7.41
   CTP + proton + 1,2-dioctadecanoyl-sn-glycerol 3-phosphate → CDP-1,2-dioctadecanoylglycerol + Diphosphate  (cytosol)
   Genes: 525278.3.peg.1207

18. Phosphatidylglycerol synthase (n-C18:0) (PGSA180), EC 2.7.8.5
   CDP-1,2-dioctadecanoylglycerol + Glycerol 3-phosphate → CMP + proton + Phosphatidylglycerophosphate (dioctadecanoyl, n-C18:0)  (cytosol)
   Genes: 525278.3.peg.2119

19. palmitoyl-1-acylglycerol-3-phosphate O-acyltransferase (ACOAAGPAT160), EC 2.3.1.51
   1-hexadecanoyl-sn-glycerol 3-phosphate + Palmitoyl-CoA (n-C16:0CoA) → Coenzyme A + 1,2-dihexadecanoyl-sn-glycerol 3-phosphate  (cytosol)
   Genes: 525278.3.peg.1043

20. CDP-diacylglycerol synthetase (n-C16:0) (DASYN160), EC 2.7.7.41
   CTP + proton + 1,2-dihexadecanoyl-sn-glycerol 3-phosphate → CDP-1,2-dihexadecanoylglycerol + Diphosphate  (cytosol)
   Genes: 525278.3.peg.1207

21. Phosphatidylglycerol synthase (n-C16:0) (PGSA160), EC 2.7.8.5
   CDP-1,2-dihexadecanoylglycerol + Glycerol 3-phosphate → CMP + proton + Phosphatidylglycerophosphate (dihexadecanoyl, n-C16:0)  (cytosol)
   Genes: 525278.3.peg.2119

22. isotetradecanoyl-1-acylglycerol-3-phosphate O-acyltransferase (ACOAAGPATI14), EC 2.3.1.51
   1-isotetradecanoyl-sn-glycerol 3-phosphate (12-methyl-tridecanoyl, iso-C14) + fa1coa,Iso-C14:0 CoA Isotetradecanoyl-CoA → Coenzyme A + proton + 1,2-diisotetradecanoyl-sn-glycerol 3-phosphate (12-methyl-tridecanoyl, iso-C14)  (cytosol)
   Genes: 525278.3.peg.1043

23. isotetradecanoyl-phosphatidate cytidylyltransferase (DASYNI14), EC 2.7.7.41
   CTP + proton + 1,2-diisotetradecanoyl-sn-glycerol 3-phosphate (12-methyl-tridecanoyl, iso-C14) → CDP-1,2-diisotetradecanoylglycerol (12-methyl-tridecanoyl, iso-C14) + Diphosphate  (cytosol)
   Genes: 525278.3.peg.1207

24. isotetradecanoyl-CDPdiacylglycerolsn-glycerol-3-phosphate 3-phosphatidyltransferase (PGSAI14), EC 2.7.8.5
   CDP-1,2-diisotetradecanoylglycerol (12-methyl-tridecanoyl, iso-C14) + Glycerol 3-phosphate → CMP + proton + Phosphatidylglycerophosphate (12-methyltridecanoyl, iso-C14)  (cytosol)
   Genes: 525278.3.peg.2119

25. isotetradecanoyl-glycerol-3-phosphate O-acyltransferase (G3PATI14), EC 2.3.1.15
   Glycerol 3-phosphate + proton + fa1coa,Iso-C14:0 CoA Isotetradecanoyl-CoA → 1-isotetradecanoyl-sn-glycerol 3-phosphate (12-methyl-tridecanoyl, iso-C14) + Coenzyme A  (cytosol)
   Genes: 525278.3.peg.2155 and 525278.3.peg.463

26. isopentadecanoyl-1-acylglycerol-3-phosphate O-acyltransferase (ACOAAGPATI15), EC 2.3.1.51
   1-isopentadecanoyl-sn-glycerol 3-phosphate (13-methyl-tetradecanoyl, iso-C15) + fa3coa,Iso-C15:0 CoA Isopentadecanoyl-CoA → Coenzyme A + proton + 1,2-diisopentadecanoyl-sn-glycerol 3-phosphate (13-methyl-tetradecanoyl, iso-C15)  (cytosol)
   Genes: 525278.3.peg.1043

27. isopentadecanoyl-phosphatidate cytidylyltransferase (DASYNI15), EC 2.7.7.41
   CTP + proton + 1,2-diisopentadecanoyl-sn-glycerol 3-phosphate (13-methyl-tetradecanoyl, iso-C15) → CDP-1,2-diisopentadecanoylglycerol (13-methyl-tetradecanoyl, iso-C15) + Diphosphate  (cytosol)
   Genes: 525278.3.peg.1207

28. isopentadecanoyl-CDPdiacylglycerolsn-glycerol-3-phosphate 3-phosphatidyltransferase (PGSAI15), EC 2.7.8.5
   CDP-1,2-diisopentadecanoylglycerol (13-methyl-tetradecanoyl, iso-C15) + Glycerol 3-phosphate → CMP + proton + Phosphatidylglycerophosphate (13-methyltetradecanoyl, iso-C15)  (cytosol)
   Genes: 525278.3.peg.2119

29. isopentadecanoyl-glycerol-3-phosphate O-acyltransferase (G3PATI15), EC 2.3.1.15
   Glycerol 3-phosphate + proton + fa3coa,Iso-C15:0 CoA Isopentadecanoyl-CoA → 1-isopentadecanoyl-sn-glycerol 3-phosphate (13-methyl-tetradecanoyl, iso-C15) + Coenzyme A  (cytosol)
   Genes: 525278.3.peg.2155 and 525278.3.peg.463

30. isoheptadecanoyl-1-acylglycerol-3-phosphate O-acyltransferase (ACOAAGPATI17), EC 2.3.1.51
   1-isoheptadecanoyl-sn-glycerol 3-phosphate (15-methyl-hexadecanoyl, iso-C17) + fa11coa, Iso-C17:0 CoA Isoheptadecanoyl-CoA → Coenzyme A + 1,2-diisoheptadecanoyl-sn-glycerol 3-phosphate (15-methyl-hexadecanoyl, iso-C17)  (cytosol)
   Genes: 525278.3.peg.1043

31. isoheptadecanoyl-phosphatidate cytidylyltransferase (DASYNI17), EC 2.7.7.41
   CTP + proton + 1,2-diisoheptadecanoyl-sn-glycerol 3-phosphate (15-methyl-hexadecanoyl, iso-C17) → CDP-1,2-diisoheptadecanoylglycerol (15-methyl-hexadecanoyl, iso-C17) + Diphosphate  (cytosol)
   Genes: 525278.3.peg.1207

32. isoheptadecanoyl-CDPdiacylglycerolsn-glycerol-3-phosphate 3-phosphatidyltransferase (PGSAI17), EC 2.7.8.5
   CDP-1,2-diisoheptadecanoylglycerol (15-methyl-hexadecanoyl, iso-C17) + Glycerol 3-phosphate → CMP + proton + Phosphatidylglycerophosphate (15-methyl-hexadecanoyl, iso-C17)  (cytosol)
   Genes: 525278.3.peg.2119

33. isoheptadecanoyl-glycerol-3-phosphate O-acyltransferase (G3PATI17), EC 2.3.1.15
   Glycerol 3-phosphate + fa11coa, Iso-C17:0 CoA Isoheptadecanoyl-CoA → 1-isoheptadecanoyl-sn-glycerol 3-phosphate (15-methyl-hexadecanoyl, iso-C17) + Coenzyme A  (cytosol)
   Genes: 525278.3.peg.2155 and 525278.3.peg.463

34. isohexadecanoyl-1-acylglycerol-3-phosphate O-acyltransferase (ACOAAGPATI16), EC 2.3.1.51
   1-isohexadecanoyl-sn-glycerol 3-phosphate (14-methyl-pentadecanoyl, iso-C16) + fa6coa,Iso-C16:0 CoA Isohexadecanoyl-CoA → Coenzyme A + proton + 1,2-diisohexadecanoyl-sn-glycerol 3-phosphate (14-methyl-pentadecanoyl, iso-C16)  (cytosol)
   Genes: 525278.3.peg.1043

35. isohexadecanoyl-phosphatidate cytidylyltransferase (DASYNI16), EC 2.7.7.41
   CTP + proton + 1,2-diisohexadecanoyl-sn-glycerol 3-phosphate (14-methyl-pentadecanoyl, iso-C16) → CDP-1,2-diisohexadecanoylglycerol (14-methyl-pentadecanoyl, iso-C16) + Diphosphate  (cytosol)
   Genes: 525278.3.peg.1207

36. isohexadecanoyl-CDPdiacylglycerolsn-glycerol-3-phosphate 3-phosphatidyltransferase (PGSAI16), EC 2.7.8.5
   CDP-1,2-diisohexadecanoylglycerol (14-methyl-pentadecanoyl, iso-C16) + Glycerol 3-phosphate → CMP + proton + Phosphatidylglycerophosphate (14-methylpentadecanoyl, iso-C16)  (cytosol)
   Genes: 525278.3.peg.2119

37. isohexadecanoyl-glycerol-3-phosphate O-acyltransferase (G3PATI16), EC 2.3.1.15
   Glycerol 3-phosphate + proton + fa6coa,Iso-C16:0 CoA Isohexadecanoyl-CoA → 1-isohexadecanoyl-sn-glycerol 3-phosphate (14-methyl-pentadecanoyl, iso-C16) + Coenzyme A  (cytosol)
   Genes: 525278.3.peg.2155 and 525278.3.peg.463

38. anteisopentadecanoyl-1-acylglycerol-3-phosphate O-acyltransferase (ACOAAGPATAI15), EC 2.3.1.51
   1-anteisopentadecanoyl-sn-glycerol 3-phosphate (12-methyl-tetradecanoyl, anteiso-C15) + fa4coa,Anteiso-C15:0 CoA Anteisopentadecanoyl-CoA → Coenzyme A + proton + 1,2-dianteisopentadecanoyl-sn-glycerol 3-phosphate (12-methyl-tetradecanoyl, anteiso-C15)  (cytosol)
   Genes: 525278.3.peg.1043

39. anteisopentadecanoyl-phosphatidate cytidylyltransferase (DASYNAI15), EC 2.7.7.41
   CTP + proton + 1,2-dianteisopentadecanoyl-sn-glycerol 3-phosphate (12-methyl-tetradecanoyl, anteiso-C15) → CDP-1,2-dianteisopentadecanoylglycerol (12-methyl-tetradecanoyl, anteiso-C15) + Diphosphate  (cytosol)
   Genes: 525278.3.peg.1207

40. anteisopentadecanoyl-CDPdiacylglycerolsn-glycerol-3-phosphate 3-phosphatidyltransferase (PGSAAI15), EC 2.7.8.5
   CDP-1,2-dianteisopentadecanoylglycerol (12-methyl-tetradecanoyl, anteiso-C15) + Glycerol 3-phosphate → CMP + proton + Phosphatidylglycerophosphate (12-methyl-tetradecanoyl, anteiso-C15)  (cytosol)
   Genes: 525278.3.peg.2119

41. anteisopentadecanoyl-glycerol-3-phosphate O-acyltransferase (G3PATAI15), EC 2.3.1.15
   fa4coa,Anteiso-C15:0 CoA Anteisopentadecanoyl-CoA + Glycerol 3-phosphate + proton → 1-anteisopentadecanoyl-sn-glycerol 3-phosphate (12-methyl-tetradecanoyl, anteiso-C15) + Coenzyme A  (cytosol)
   Genes: 525278.3.peg.2155 and 525278.3.peg.463

42. anteisoheptadecanoyl-1-acylglycerol-3-phosphate O-acyltransferase (ACOAAGPATAI17), EC 2.3.1.51
   1-anteisoheptadecanoyl-sn-glycerol 3-phosphate (14-methyl-hexadecanoyl, anteiso-C17) + fa12coa,Anteiso-C17:0 CoA Anteisoheptadecanoyl-CoA → Coenzyme A + 1,2-dianteisoheptadecanoyl-sn-glycerol 3-phosphate (14-methyl-hexadecanoyl, anteiso-C17)  (cytosol)
   Genes: 525278.3.peg.1043

43. anteisoheptadecanoyl-phosphatidate cytidylyltransferase (DASYNAI17), EC 2.7.7.41
   CTP + proton + 1,2-dianteisoheptadecanoyl-sn-glycerol 3-phosphate (14-methyl-hexadecanoyl, anteiso-C17) → CDP-1,2-dianteisoheptadecanoylglycerol (14-methyl-hexadecanoyl, anteiso-C17) + Diphosphate  (cytosol)
   Genes: 525278.3.peg.1207

44. anteisoheptadecanoyl-CDPdiacylglycerolsn-glycerol-3-phosphate 3-phosphatidyltransferase (PGSAAI17), EC 2.7.8.5
   CDP-1,2-dianteisoheptadecanoylglycerol (14-methyl-hexadecanoyl, anteiso-C17) + Glycerol 3-phosphate → CMP + proton + Phosphatidylglycerophosphate (14-methyl-hexadecanoyl, anteiso-C17)  (cytosol)
   Genes: 525278.3.peg.2119

45. anteisoheptadecanoyl-glycerol-3-phosphate O-acyltransferase (G3PATAI17), EC 2.3.1.15
   fa12coa,Anteiso-C17:0 CoA Anteisoheptadecanoyl-CoA + Glycerol 3-phosphate → 1-anteisoheptadecanoyl-sn-glycerol 3-phosphate (14-methyl-hexadecanoyl, anteiso-C17) + Coenzyme A  (cytosol)
   Genes: 525278.3.peg.2155 and 525278.3.peg.463

46. apolipoprotein N acyl transferase (APAT), EC 2.3.1.-
   Acetyl-CoA + Water + 2,3,4,5-Tetrahydrodipicolinate ⇌ N Acetyl L 2 amino 6 oxopimelate + Coenzyme A  (cytosol)
   Genes: 525278.3.401.peg

47. myristoyl-cardiolipin synthase (CLPNS140), EC 2.7.8.-
   2 Phosphatidylglycerol (ditetradecanoyl, n-C14:0) ⇌ cardiolipin (tetratetradecanoyl, n-C14:0) + Glycerol  (cytosol)
   Genes: 525278.3.peg.1472 or 525278.3.peg.494

48. palmitoyl-cardiolipin synthase (CLPNS160), EC 2.7.8.-
   2 Phosphatidylglycerol (dihexadecanoyl, n-C16:0) ⇌ cardiolipin (tetrahexadecanoyl, n-C16:0) + Glycerol  (cytosol)
   Genes: 525278.3.peg.1472 or 525278.3.peg.494

49. stearoyl-cardiolipin synthase (CLPNS180), EC 2.7.8.-
   2 Phosphatidylglycerol (dioctadecanoyl, n-C18:0) ⇌ cardiolipin (tetraoctadecanoyl, n-C18:0) + Glycerol  (cytosol)
   Genes: 525278.3.peg.1472 or 525278.3.peg.494

50. anteisopentadecanoyl-cardiolipin synthase (CLPNSAI15), EC 2.7.8.-
   2 Phosphatidylglycerol (12-methyl-tetradecanoyl, anteiso-C15) ⇌ cardiolipin (12-methyl-tetradecanoyl, anteiso-C15) + Glycerol  (cytosol)
   Genes: 525278.3.peg.1472 or 525278.3.peg.494

51. anteisoheptadecanoyl-cardiolipin synthase (CLPNSAI17), EC 2.7.8.-
   2 Phosphatidylglycerol (14-methyl-hexadecanoyl, anteiso-C17) ⇌ cardiolipin (14-methyl-hexadecanoyl, anteiso-C17) + Glycerol  (cytosol)
   Genes: 525278.3.peg.1472 or 525278.3.peg.494

52. isotetradecanoyl-cardiolipin synthase (CLPNSI14), EC 2.7.8.-
   2 Phosphatidylglycerol (12-methyltridecanoyl, iso-C14) ⇌ cardiolipin (12-methyl-tridecanoyl, iso-C14) + Glycerol  (cytosol)
   Genes: 525278.3.peg.1472 or 525278.3.peg.494

53. isopentadecanoyl-cardiolipin synthase (CLPNSI15), EC 2.7.8.-
   2 Phosphatidylglycerol (13-methyltetradecanoyl, iso-C15) ⇌ cardiolipin (13-methyl-tetradecanoyl, iso-C15) + Glycerol  (cytosol)
   Genes: 525278.3.peg.1472 or 525278.3.peg.494

54. isohexadecanoyl-cardiolipin synthase (CLPNSI16), EC 2.7.8.-
   2 Phosphatidylglycerol (14-methylpentadecanoyl, iso-C16) ⇌ cardiolipin (14-methyl-pentadecanoyl, iso-C16) + Glycerol  (cytosol)
   Genes: 525278.3.peg.1472 or 525278.3.peg.494

55. isoheptadecanoyl-cardiolipin synthase (CLPNSI17), EC 2.7.8.-
   2 Phosphatidylglycerol (15-methyl-hexadecanoyl, iso-C17) ⇌ cardiolipin (15-methyl-hexadecanoyl, iso-C17) + Glycerol  (cytosol)
   Genes: 525278.3.peg.1472 or 525278.3.peg.494

56. Glycerol dehydrogenase (GLYCDx), EC 1.1.1.6
   Glycerol + Nicotinamide adenine dinucleotide → glycerone + proton + Nicotinamide adenine dinucleotide - reduced  (cytosol)
   Genes: 525278.3.peg.1741 or 525278.3.peg.2124 or 525278.3.peg.671

57. Glycerol Kinase (GLYK), EC 2.7.1.30
   ATP + Glycerol → ADP + Glycerol 3-phosphate + proton  (cytosol)
   Genes: 525278.3.peg.202

58. glycerol-3-phosphate acyltransferase (C12:0) (G3PAT120), EC 2.3.1.15
   Dodecanoyl-ACP (n-C12:0ACP) + Glycerol 3-phosphate → 1-acyl-sn-glycerol 3-phosphate(2-) + acyl carrier protein  (cytosol)
   Genes: 525278.3.peg.2155 and 525278.3.peg.463

59. 1-tetradecanoyl-sn-glycerol 3-phosphate O-acyltransferase (n-C12:0) (AGPAT120), EC 2.3.1.51
   1-acyl-sn-glycerol 3-phosphate(2-) + Dodecanoyl-ACP (n-C12:0ACP) → acyl carrier protein + 1,2-didodecanoyl-sn-glycerol 3-phosphate  (cytosol)
   Genes: 525278.3.peg.1043

60. CDP-diacylglycerol synthetase (n-C12:0) (DASYN120), EC 2.7.7.41
   CTP + proton + 1,2-didodecanoyl-sn-glycerol 3-phosphate → CDP-1,2-didodecanoylglycerol + Diphosphate  (cytosol)
   Genes: 525278.3.peg.1207

61. Phosphatidylglycerol synthase (n-C12:0) (PGSA120), EC 2.7.8.5
   CDP-1,2-didodecanoylglycerol + Glycerol 3-phosphate → CMP + proton + Phosphatidylglycerophosphate (didodecanoyl, n-C12:0)  (cytosol)
   Genes: 525278.3.peg.2119

62. Lysophospholipase L1 (2-acylglycerophosphotidate, n-C12:0) (LPLIPAL1A120), EC 3.1.1.5
   1-acyl-sn-glycerol 3-phosphate(2-) + Water → laurate + Glycerol 3-phosphate + proton  (cytosol)
   Genes: 525278.3.peg.1914 or 525278.3.peg.2586

63. glycerol-3-phosphate acyltransferase (C14:0) (G3PAT140), EC 2.3.1.15
   Glycerol 3-phosphate + Myristoyl-ACP (n-C14:0ACP) → 1-tetradecanoyl-sn-glycerol 3-phosphate + acyl carrier protein  (cytosol)
   Genes: 525278.3.peg.2155 and 525278.3.peg.463

64. 1-tetradecanoyl-sn-glycerol 3-phosphate O-acyltransferase (n-C14:0) (AGPAT140), EC 2.3.1.51
   1-tetradecanoyl-sn-glycerol 3-phosphate + Myristoyl-ACP (n-C14:0ACP) → acyl carrier protein + 1,2-ditetradecanoyl-sn-glycerol 3-phosphate  (cytosol)
   Genes: 525278.3.peg.1043

65. Lysophospholipase L1 (2-acylglycerophosphotidate, n-C14:0) (LPLIPAL1A140), EC 3.1.1.5
   1-tetradecanoyl-sn-glycerol 3-phosphate + Water → Glycerol 3-phosphate + proton + tetradecanoate (n-C14:0)  (cytosol)
   Genes: 525278.3.peg.1914 or 525278.3.peg.2586

66. glycerol-3-phosphate acyltransferase (C14:1) (G3PAT141), EC 2.3.1.15
   Glycerol 3-phosphate + cis-tetradec-7-enoyl-[acyl-carrier protein] (n-C14:1) → 1-tetradec-7-enoyl-sn-glycerol 3-phosphate + acyl carrier protein  (cytosol)
   Genes: 525278.3.peg.2155 and 525278.3.peg.463

67. 1-tetradec-7-enoyl-sn-glycerol 3-phosphate O-acyltransferase (n-C14:1) (AGPAT141), EC 2.3.1.51
   1-tetradec-7-enoyl-sn-glycerol 3-phosphate + cis-tetradec-7-enoyl-[acyl-carrier protein] (n-C14:1) → acyl carrier protein + 1,2-ditetradec-7-enoyl-sn-glycerol 3-phosphate  (cytosol)
   Genes: 525278.3.peg.1043

68. CDP-diacylglycerol synthetase (n-C14:1) (DASYN141), EC 2.7.7.41
   CTP + proton + 1,2-ditetradec-7-enoyl-sn-glycerol 3-phosphate → CDP-1,2-ditetradec-7-enoylglycerol + Diphosphate  (cytosol)
   Genes: 525278.3.peg.1207

69. Phosphatidylglycerol synthase (n-C14:1) (PGSA141), EC 2.7.8.5
   CDP-1,2-ditetradec-7-enoylglycerol + Glycerol 3-phosphate → CMP + proton + Phosphatidylglycerophosphate (ditetradec-7-enoyl, n-C14:1)  (cytosol)
   Genes: 525278.3.peg.2119

70. Lysophospholipase L1 (2-acylglycerophosphotidate, n-C14:1) (LPLIPAL1A141), EC 3.1.1.5
   1-tetradec-7-enoyl-sn-glycerol 3-phosphate + Water → Glycerol 3-phosphate + proton + tetradecenoate (n-C14:1)  (cytosol)
   Genes: 525278.3.peg.1914 or 525278.3.peg.2586

71. glycerol-3-phosphate acyltransferase (C16:0) (G3PAT160), EC 2.3.1.15
   Glycerol 3-phosphate + Palmitoyl-ACP (n-C16:0ACP) → 1-hexadecanoyl-sn-glycerol 3-phosphate + acyl carrier protein  (cytosol)
   Genes: 525278.3.peg.2155 and 525278.3.peg.463

72. 1-hexadecanoyl-sn-glycerol 3-phosphate O-acyltransferase (n-C16:0) (AGPAT160), EC 2.3.1.51
   1-hexadecanoyl-sn-glycerol 3-phosphate + Palmitoyl-ACP (n-C16:0ACP) → acyl carrier protein + 1,2-dihexadecanoyl-sn-glycerol 3-phosphate  (cytosol)
   Genes: 525278.3.peg.1043

73. Lysophospholipase L1 (2-acylglycerophosphotidate, n-C16:0) (LPLIPAL1A160), EC 3.1.1.5
   1-hexadecanoyl-sn-glycerol 3-phosphate + Water → Glycerol 3-phosphate + proton + Hexadecanoate (n-C16:0)  (cytosol)
   Genes: 525278.3.peg.1914 or 525278.3.peg.2586

74. glycerol-3-phosphate acyltransferase (C16:1) (G3PAT161), EC 2.3.1.15
   Glycerol 3-phosphate + cis-hexadec-9-enoyl-[acyl-carrier protein] (n-C16:1) → 1-hexadec-9-enoyl-sn-glycerol 3-phosphate + acyl carrier protein  (cytosol)
   Genes: 525278.3.peg.2155 and 525278.3.peg.463

75. 1-hexadec-7-enoyl-sn-glycerol 3-phosphate O-acyltransferase (n-C16:1) (AGPAT161), EC 2.3.1.51
   1-hexadec-9-enoyl-sn-glycerol 3-phosphate + cis-hexadec-9-enoyl-[acyl-carrier protein] (n-C16:1) → acyl carrier protein + 1,2-dihexadec-9-enoyl-sn-glycerol 3-phosphate  (cytosol)
   Genes: 525278.3.peg.1043

76. CDP-diacylglycerol synthetase (n-C16:1) (DASYN161), EC 2.7.7.41
   CTP + proton + 1,2-dihexadec-9-enoyl-sn-glycerol 3-phosphate → CDP-1,2-dihexadec-9-enoylglycerol + Diphosphate  (cytosol)
   Genes: 525278.3.peg.1207

77. Phosphatidylglycerol synthase (n-C16:1) (PGSA161), EC 2.7.8.5
   CDP-1,2-dihexadec-9-enoylglycerol + Glycerol 3-phosphate → CMP + proton + Phosphatidylglycerophosphate (dihexadec-9-enoyl, n-C16:1)  (cytosol)
   Genes: 525278.3.peg.2119

78. Lysophospholipase L1 (2-acylglycerophosphotidate, n-C16:1) (LPLIPAL1A161), EC 3.1.1.5
   1-hexadec-9-enoyl-sn-glycerol 3-phosphate + Water → Glycerol 3-phosphate + proton + Hexadecenoate (n-C16:1)  (cytosol)
   Genes: 525278.3.peg.1914 or 525278.3.peg.2586

79. glycerol-3-phosphate acyltransferase (C18:0) (G3PAT180), EC 2.3.1.15
   Glycerol 3-phosphate + Octadecanoyl-ACP (n-C18:0ACP) → 1-octadecanoyl-sn-glycerol 3-phosphate + acyl carrier protein  (cytosol)
   Genes: 525278.3.peg.2155 and 525278.3.peg.463

80. 1-octadecanoyl-sn-glycerol 3-phosphate O-acyltransferase (n-C18:0) (AGPAT180), EC 2.3.1.51
   1-octadecanoyl-sn-glycerol 3-phosphate + Octadecanoyl-ACP (n-C18:0ACP) → acyl carrier protein + 1,2-dioctadecanoyl-sn-glycerol 3-phosphate  (cytosol)
   Genes: 525278.3.peg.1043

81. Lysophospholipase L1 (2-acylglycerophosphotidate, n-C18:0) (LPLIPAL1A180), EC 3.1.1.5
   1-octadecanoyl-sn-glycerol 3-phosphate + Water → Glycerol 3-phosphate + proton + octadecanoate (n-C18:0)  (cytosol)
   Genes: 525278.3.peg.1914 or 525278.3.peg.2586

82. glycerol-3-phosphate acyltransferase (C18:1) (G3PAT181), EC 2.3.1.15
   Glycerol 3-phosphate + cis-octadec-11-enoyl-[acyl-carrier protein] (n-C18:1) → 1-octadec-11-enoyl-sn-glycerol 3-phosphate + acyl carrier protein  (cytosol)
   Genes: 525278.3.peg.2155 and 525278.3.peg.463

83. 1-octadec-7-enoyl-sn-glycerol 3-phosphate O-acyltransferase (n-C18:1) (AGPAT181), EC 2.3.1.51
   1-octadec-11-enoyl-sn-glycerol 3-phosphate + cis-octadec-11-enoyl-[acyl-carrier protein] (n-C18:1) → acyl carrier protein + 1,2-dioctadec-11-enoyl-sn-glycerol 3-phosphate  (cytosol)
   Genes: 525278.3.peg.1043

84. CDP-diacylglycerol synthetase (n-C18:1) (DASYN181), EC 2.7.7.41
   CTP + proton + 1,2-dioctadec-11-enoyl-sn-glycerol 3-phosphate → CDP-1,2-dioctadec-11-enoylglycerol + Diphosphate  (cytosol)
   Genes: 525278.3.peg.1207

85. Phosphatidylglycerol synthase (n-C18:1) (PGSA181), EC 2.7.8.5
   CDP-1,2-dioctadec-11-enoylglycerol + Glycerol 3-phosphate → CMP + proton + Phosphatidylglycerophosphate (dioctadec-11-enoyl, n-C18:1)  (cytosol)
   Genes: 525278.3.peg.2119

86. Lysophospholipase L1 (2-acylglycerophosphotidate, n-C18:1) (LPLIPAL1A181), EC 3.1.1.5
   1-octadec-11-enoyl-sn-glycerol 3-phosphate + Water → Glycerol 3-phosphate + proton + octadecenoate (n-C18:1)  (cytosol)
   Genes: 525278.3.peg.1914 or 525278.3.peg.2586

87. glycerol-3-phosphate cytidylyltransferase (G3PCT), EC 2.7.7.39
   CTP + Glycerol 3-phosphate + proton → CDPglycerol + Diphosphate  (cytosol)
   Genes: 525278.3.peg.885

88. Glycerol-3-Phosphate Dehydrogenase (NAD) (G3PD1), EC 1.1.1.94
   Glycerol 3-phosphate + Nicotinamide adenine dinucleotide ⇌ Dihydroxyacetone phosphate + proton + Nicotinamide adenine dinucleotide - reduced  (cytosol)
   Genes: 525278.3.peg.360

89. Alkaline Phosphatase (ALKP), EC 3.1.3.1
   Dihydroxyacetone phosphate + Water → glycerone + hydrogenphosphate  (cytosol)
   Genes: 525278.3.peg.1647

90. glycerol-3-phosphate dehydrogenase (NADP) (G3PD2), EC 1.1.1.94
   Glycerol 3-phosphate + Nicotinamide adenine dinucleotide phosphate → Dihydroxyacetone phosphate + proton + Nicotinamide adenine dinucleotide phosphate - reduced  (cytosol)
   Genes: 525278.3.peg.360

91. glycerol 3 phosphate oxidase (G3PO), EC 1.1.3.21
   Glycerol 3-phosphate + O2 → Dihydroxyacetone phosphate + Hydrogen peroxide  (cytosol)
   Genes: 525278.3.peg.203

92. diacylglycerol kinase (n-C12:0) (DAGK120), EC 2.7.1.107
   1,2-Diacyl-sn-glycerol (didodecanoyl, n-C12:0) + ATP → ADP + proton + 1,2-didodecanoyl-sn-glycerol 3-phosphate  (cytosol)
   Genes: 525278.3.peg.1274

93. diacylglycerol kinase (n-C14:0) (DAGK140), EC 2.7.1.107
   1,2-Diacyl-sn-glycerol (ditetradecanoyl, n-C14:0) + ATP → ADP + proton + 1,2-ditetradecanoyl-sn-glycerol 3-phosphate  (cytosol)
   Genes: 525278.3.peg.1274

94. diacylglycerol kinase (n-C14:1) (DAGK141), EC 2.7.1.107
   1,2-Diacyl-sn-glycerol (ditetradec-7-enoyl, n-C14:1) + ATP → ADP + proton + 1,2-ditetradec-7-enoyl-sn-glycerol 3-phosphate  (cytosol)
   Genes: 525278.3.peg.1274

95. diacylglycerol kinase (n-C16:0) (DAGK160), EC 2.7.1.107
   1,2-Diacyl-sn-glycerol (dihexadecanoyl, n-C16:0) + ATP → ADP + proton + 1,2-dihexadecanoyl-sn-glycerol 3-phosphate  (cytosol)
   Genes: 525278.3.peg.1274

96. diacylglycerol kinase (n-C16:1) (DAGK161), EC 2.7.1.107
   1,2-Diacyl-sn-glycerol (dihexadec-9-enoyl, n-C16:1) + ATP → ADP + proton + 1,2-dihexadec-9-enoyl-sn-glycerol 3-phosphate  (cytosol)
   Genes: 525278.3.peg.1274

97. diacylglycerol kinase (n-C18:0) (DAGK180), EC 2.7.1.107
   1,2-Diacyl-sn-glycerol (dioctadecanoyl, n-C18:0) + ATP → ADP + proton + 1,2-dioctadecanoyl-sn-glycerol 3-phosphate  (cytosol)
   Genes: 525278.3.peg.1274

98. diacylglycerol kinase (n-C18:1) (DAGK181), EC 2.7.1.107
   1,2-Diacyl-sn-glycerol (dioctadec-11-enoyl, n-C18:1) + ATP → ADP + proton + 1,2-dioctadec-11-enoyl-sn-glycerol 3-phosphate  (cytosol)
   Genes: 525278.3.peg.1274

99. Glycerophosphodiester Phosphodiesterase (Glycerophosphocholine) (GPDDA1), EC 3.1.4.2, 3.1.4.46
   sn-Glycero-3-phosphocholine + Water → Choline + Glycerol 3-phosphate + proton  (cytosol)
   Genes: 525278.3.peg.1639 or 525278.3.peg.227 or 525278.3.peg.44

100. anteisoheptadecanoyl-Diacylglycerol kinase (IAHDGK), EC 2.7.1.107
   1,2-Dianteisoheptadecanoyl-sn-glycerol + ATP → ADP + proton + 1,2-dianteisoheptadecanoyl-sn-glycerol 3-phosphate (14-methyl-hexadecanoyl, anteiso-C17)  (cytosol)
   Genes: 525278.3.peg.1274

101. anteisopentadecanoyl-Diacylglycerol kinase (IAPDGK), EC 2.7.1.107
   1,2-Dianteisopentadecanoyl-sn-glycerol + ATP → ADP + proton + 1,2-dianteisopentadecanoyl-sn-glycerol 3-phosphate (12-methyl-tetradecanoyl, anteiso-C15)  (cytosol)
   Genes: 525278.3.peg.1274

102. isoheptadecanoyl-Diacylglycerol kinase (IHDGK), EC 2.7.1.107
   1,2-Diisoheptadecanoyl-sn-glycerol + ATP → ADP + proton + 1,2-diisoheptadecanoyl-sn-glycerol 3-phosphate (15-methyl-hexadecanoyl, iso-C17)  (cytosol)
   Genes: 525278.3.peg.1274

103. isohexadecanoyl-Diacylglycerol kinase (IHXDGK), EC 2.7.1.107
   1,2-Diisohexadecanoyl-sn-glycerol + ATP → ADP + proton + 1,2-diisohexadecanoyl-sn-glycerol 3-phosphate (14-methyl-pentadecanoyl, iso-C16)  (cytosol)
   Genes: 525278.3.peg.1274

104. isopentadecanoyl-Diacylglycerol kinase (IPDGK), EC 2.7.1.107
   1,2-Diisopentadecanoyl-sn-glycerol + ATP → ADP + proton + 1,2-diisopentadecanoyl-sn-glycerol 3-phosphate (13-methyl-tetradecanoyl, iso-C15)  (cytosol)
   Genes: 525278.3.peg.1274

105. isotetradecanoyl-Diacylglycerol kinase (ITDGK), EC 2.7.1.107
   1,2-Diisotetradecanoyl-sn-glycerol + ATP → ADP + proton + 1,2-diisotetradecanoyl-sn-glycerol 3-phosphate (12-methyl-tridecanoyl, iso-C14)  (cytosol)
   Genes: 525278.3.peg.1274

106. Lysophospholipase L1 (2-acylglycerophosphoethanolamine, n-C12:0) (LPLIPAL1E120), EC 3.1.1.5
   1-Acyl-sn-glycero-3-phosphoethanolamine (n-C12:0) + Water → laurate + sn-Glycero-3-phosphoethanolamine + proton  (cytosol)
   Genes: 525278.3.peg.1914 or 525278.3.peg.2586

107. Glycerophosphodiester phosphodiesterase (Glycerophosphoethanolamine) (GPDDA2), EC 3.1.4.46
   sn-Glycero-3-phosphoethanolamine + Water → Ethanolamine + Glycerol 3-phosphate + proton  (cytosol)
   Genes: 525278.3.peg.1639 or 525278.3.peg.227 or 525278.3.peg.44

108. Lysophospholipase L1 (2-acylglycerophosphoethanolamine, n-C14:0) (LPLIPAL1E140), EC 3.1.1.5
   1-Acyl-sn-glycero-3-phosphoethanolamine (n-C14:0) + Water → sn-Glycero-3-phosphoethanolamine + proton + tetradecanoate (n-C14:0)  (cytosol)
   Genes: 525278.3.peg.1914 or 525278.3.peg.2586

109. Lysophospholipase L1 (2-acylglycerophosphoethanolamine, n-C14:1) (LPLIPAL1E141), EC 3.1.1.5
   1-Acyl-sn-glycero-3-phosphoethanolamine (n-C14:1) + Water → sn-Glycero-3-phosphoethanolamine + proton + tetradecenoate (n-C14:1)  (cytosol)
   Genes: 525278.3.peg.1914 or 525278.3.peg.2586

110. Lysophospholipase L1 (2-acylglycerophosphoethanolamine, n-C16:0) (LPLIPAL1E160), EC 3.1.1.5
   1-Acyl-sn-glycero-3-phosphoethanolamine (n-C16:0) + Water → sn-Glycero-3-phosphoethanolamine + proton + Hexadecanoate (n-C16:0)  (cytosol)
   Genes: 525278.3.peg.1914 or 525278.3.peg.2586

111. Lysophospholipase L1 (2-acylglycerophosphoethanolamine, n-C16:1) (LPLIPAL1E161), EC 3.1.1.5
   1-Acyl-sn-glycero-3-phosphoethanolamine (n-C16:1) + Water → sn-Glycero-3-phosphoethanolamine + proton + Hexadecenoate (n-C16:1)  (cytosol)
   Genes: 525278.3.peg.1914 or 525278.3.peg.2586

112. Lysophospholipase L1 (2-acylglycerophosphoethanolamine, n-C18:0) (LPLIPAL1E180), EC 3.1.1.5
   1-Acyl-sn-glycero-3-phosphoethanolamine (n-C18:0) + Water → sn-Glycero-3-phosphoethanolamine + proton + octadecanoate (n-C18:0)  (cytosol)
   Genes: 525278.3.peg.1914 or 525278.3.peg.2586

113. Lysophospholipase L1 (2-acylglycerophosphoethanolamine, n-C18:1) (LPLIPAL1E181), EC 3.1.1.5
   1-Acyl-sn-glycero-3-phosphoethanolamine (n-C18:1) + Water → sn-Glycero-3-phosphoethanolamine + proton + octadecenoate (n-C18:1)  (cytosol)
   Genes: 525278.3.peg.1914 or 525278.3.peg.2586

114. Lysophospholipase L1 (2-acylglycerophosphoglycerol, n-C12:0) (LPLIPAL1G120), EC 3.1.1.5
   1-Acyl-sn-glycero-3-phosphoglycerol (n-C12:0) + Water → laurate + Glycerophosphoglycerol + proton  (cytosol)
   Genes: 525278.3.peg.1914 or 525278.3.peg.2586

115. Glycerophosphodiester phosphodiesterase (Glycerophosphoglycerol) (GPDDA4), EC 3.1.4.46
   Glycerophosphoglycerol + Water → Glycerol 3-phosphate + Glycerol + proton  (cytosol)
   Genes: 525278.3.peg.1639 or 525278.3.peg.227 or 525278.3.peg.44

116. Lysophospholipase L1 (2-acylglycerophosphoglycerol, n-C14:0) (LPLIPAL1G140), EC 3.1.1.5
   1-Acyl-sn-glycero-3-phosphoglycerol (n-C14:0) + Water → Glycerophosphoglycerol + proton + tetradecanoate (n-C14:0)  (cytosol)
   Genes: 525278.3.peg.1914 or 525278.3.peg.2586

117. Lysophospholipase L1 (2-acylglycerophosphoglycerol, n-C14:1) (LPLIPAL1G141), EC 3.1.1.5
   1-Acyl-sn-glycero-3-phosphoglycerol (n-C14:1) + Water → Glycerophosphoglycerol + proton + tetradecenoate (n-C14:1)  (cytosol)
   Genes: 525278.3.peg.1914 or 525278.3.peg.2586

118. Lysophospholipase L1 (2-acylglycerophosphoglycerol, n-C16:0) (LPLIPAL1G160), EC 3.1.1.5
   1-Acyl-sn-glycero-3-phosphoglycerol (n-C16:0) + Water → Glycerophosphoglycerol + proton + Hexadecanoate (n-C16:0)  (cytosol)
   Genes: 525278.3.peg.1914 or 525278.3.peg.2586

119. Lysophospholipase L1 (2-acylglycerophosphoglycerol, n-C16:1) (LPLIPAL1G161), EC 3.1.1.5
   1-Acyl-sn-glycero-3-phosphoglycerol (n-C16:1) + Water → Glycerophosphoglycerol + proton + Hexadecenoate (n-C16:1)  (cytosol)
   Genes: 525278.3.peg.1914 or 525278.3.peg.2586

120. Lysophospholipase L1 (2-acylglycerophosphoglycerol, n-C18:0) (LPLIPAL1G180), EC 3.1.1.5
   1-Acyl-sn-glycero-3-phosphoglycerol (n-C18:0) + Water → Glycerophosphoglycerol + proton + octadecanoate (n-C18:0)  (cytosol)
   Genes: 525278.3.peg.1914 or 525278.3.peg.2586

121. Lysophospholipase L1 (2-acylglycerophosphoglycerol, n-C18:1) (LPLIPAL1G181), EC 3.1.1.5
   1-Acyl-sn-glycero-3-phosphoglycerol (n-C18:1) + Water → Glycerophosphoglycerol + proton + octadecenoate (n-C18:1)  (cytosol)
   Genes: 525278.3.peg.1914 or 525278.3.peg.2586

122. Lysophospholipase L2 (2-acylglycerophosphotidate, n-C12:0) (LPLIPAL2A120), EC 3.1.1.5
   2-dodecanoyl-sn-glycerol 3-phosphate + Water → laurate + Glycerol 3-phosphate + 2 proton  (cytosol)
   Genes: 525278.3.peg.1914 or 525278.3.peg.2586

123. Lysophospholipase L2 (2-acylglycerophosphotidate, n-C14:0) (LPLIPAL2A140), EC 3.1.1.5
   2-tetradecanoyl-sn-glycerol 3-phosphate + Water → Glycerol 3-phosphate + 2 proton + tetradecanoate (n-C14:0)  (cytosol)
   Genes: 525278.3.peg.1914 or 525278.3.peg.2586

124. Lysophospholipase L2 (2-acylglycerophosphotidate, n-C14:1) (LPLIPAL2A141), EC 3.1.1.5
   2-tetradec-7-enoyl-sn-glycerol 3-phosphate + Water → Glycerol 3-phosphate + 2 proton + tetradecenoate (n-C14:1)  (cytosol)
   Genes: 525278.3.peg.1914 or 525278.3.peg.2586

125. Lysophospholipase L2 (2-acylglycerophosphotidate, n-C16:0) (LPLIPAL2A160), EC 3.1.1.5
   2-hexadecanoyl-sn-glycerol 3-phosphate + Water → Glycerol 3-phosphate + 2 proton + Hexadecanoate (n-C16:0)  (cytosol)
   Genes: 525278.3.peg.1914 or 525278.3.peg.2586

126. Lysophospholipase L2 (2-acylglycerophosphotidate, n-C16:1) (LPLIPAL2A161), EC 3.1.1.5
   2-hexadec-9-enoyl-sn-glycerol 3-phosphate + Water → Glycerol 3-phosphate + 2 proton + Hexadecenoate (n-C16:1)  (cytosol)
   Genes: 525278.3.peg.1914 or 525278.3.peg.2586

127. Lysophospholipase L2 (2-acylglycerophosphotidate, n-C18:0) (LPLIPAL2A180), EC 3.1.1.5
   2-octadecanoyl-sn-glycerol 3-phosphate + Water → Glycerol 3-phosphate + 2 proton + octadecanoate (n-C18:0)  (cytosol)
   Genes: 525278.3.peg.1914 or 525278.3.peg.2586

128. Lysophospholipase L2 (2-acylglycerophosphotidate, n-C18:1) (LPLIPAL2A181), EC 3.1.1.5
   2-octadec-11-enoyl-sn-glycerol 3-phosphate + Water → Glycerol 3-phosphate + 2 proton + octadecenoate (n-C18:1)  (cytosol)
   Genes: 525278.3.peg.1914 or 525278.3.peg.2586

129. Lysophospholipase L2 (2-acylglycerophosphoethanolamine, n-C12:0) (LPLIPAL2E120), EC 3.1.1.5
   2-Acyl-sn-glycero-3-phosphoethanolamine (n-C12:0) + Water → laurate + sn-Glycero-3-phosphoethanolamine + proton  (cytosol)
   Genes: 525278.3.peg.1914 or 525278.3.peg.2586

130. Lysophospholipase L2 (2-acylglycerophosphoethanolamine, n-C14:0) (LPLIPAL2E140), EC 3.1.1.5
   2-Acyl-sn-glycero-3-phosphoethanolamine (n-C14:0) + Water → sn-Glycero-3-phosphoethanolamine + proton + tetradecanoate (n-C14:0)  (cytosol)
   Genes: 525278.3.peg.1914 or 525278.3.peg.2586

131. Lysophospholipase L2 (2-acylglycerophosphoethanolamine, n-C14:1) (LPLIPAL2E141), EC 3.1.1.5
   2-Acyl-sn-glycero-3-phosphoethanolamine (n-C14:1) + Water → sn-Glycero-3-phosphoethanolamine + proton + tetradecenoate (n-C14:1)  (cytosol)
   Genes: 525278.3.peg.1914 or 525278.3.peg.2586

132. Lysophospholipase L2 (2-acylglycerophosphoethanolamine, n-C16:0) (LPLIPAL2E160), EC 3.1.1.5
   2-Acyl-sn-glycero-3-phosphoethanolamine (n-C16:0) + Water → sn-Glycero-3-phosphoethanolamine + proton + Hexadecanoate (n-C16:0)  (cytosol)
   Genes: 525278.3.peg.1914 or 525278.3.peg.2586

133. Lysophospholipase L2 (2-acylglycerophosphoethanolamine, n-C16:1) (LPLIPAL2E161), EC 3.1.1.5
   2-Acyl-sn-glycero-3-phosphoethanolamine (n-C16:1) + Water → sn-Glycero-3-phosphoethanolamine + proton + Hexadecenoate (n-C16:1)  (cytosol)
   Genes: 525278.3.peg.1914 or 525278.3.peg.2586

134. Lysophospholipase L2 (2-acylglycerophosphoethanolamine, n-C18:0) (LPLIPAL2E180), EC 3.1.1.5
   2-Acyl-sn-glycero-3-phosphoethanolamine (n-C18:0) + Water → sn-Glycero-3-phosphoethanolamine + proton + octadecanoate (n-C18:0)  (cytosol)
   Genes: 525278.3.peg.1914 or 525278.3.peg.2586

135. Lysophospholipase L2 (2-acylglycerophosphoethanolamine, n-C18:1) (LPLIPAL2E181), EC 3.1.1.5
   2-Acyl-sn-glycero-3-phosphoethanolamine (n-C18:1) + Water → sn-Glycero-3-phosphoethanolamine + proton + octadecenoate (n-C18:1)  (cytosol)
   Genes: 525278.3.peg.1914 or 525278.3.peg.2586

136. Lysophospholipase L2 (2-acylglycerophosphoglycerol, n-C12:0) (LPLIPAL2G120), EC 3.1.1.5
   2-Acyl-sn-glycero-3-phosphoglycerol (n-C12:0) + Water → laurate + Glycerophosphoglycerol + proton  (cytosol)
   Genes: 525278.3.peg.1914 or 525278.3.peg.2586

137. Lysophospholipase L2 (2-acylglycerophosphoglycerol, n-C14:0) (LPLIPAL2G140), EC 3.1.1.5
   2-Acyl-sn-glycero-3-phosphoglycerol (n-C14:0) + Water → Glycerophosphoglycerol + proton + tetradecanoate (n-C14:0)  (cytosol)
   Genes: 525278.3.peg.1914 or 525278.3.peg.2586

138. Lysophospholipase L2 (2-acylglycerophosphoglycerol, n-C14:1) (LPLIPAL2G141), EC 3.1.1.5
   2-Acyl-sn-glycero-3-phosphoglycerol (n-C14:1) + Water → Glycerophosphoglycerol + proton + tetradecenoate (n-C14:1)  (cytosol)
   Genes: 525278.3.peg.1914 or 525278.3.peg.2586

139. Lysophospholipase L2 (2-acylglycerophosphoglycerol, n-C16:0) (LPLIPAL2G160), EC 3.1.1.5
   2-Acyl-sn-glycero-3-phosphoglycerol (n-C16:0) + Water → Glycerophosphoglycerol + proton + Hexadecanoate (n-C16:0)  (cytosol)
   Genes: 525278.3.peg.1914 or 525278.3.peg.2586

140. Lysophospholipase L2 (2-acylglycerophosphoglycerol, n-C16:1) (LPLIPAL2G161), EC 3.1.1.5
   2-Acyl-sn-glycero-3-phosphoglycerol (n-C16:1) + Water → Glycerophosphoglycerol + proton + Hexadecenoate (n-C16:1)  (cytosol)
   Genes: 525278.3.peg.1914 or 525278.3.peg.2586

141. Lysophospholipase L2 (2-acylglycerophosphoglycerol, n-C18:0) (LPLIPAL2G180), EC 3.1.1.5
   2-Acyl-sn-glycero-3-phosphoglycerol (n-C18:0) + Water → Glycerophosphoglycerol + proton + octadecanoate (n-C18:0)  (cytosol)
   Genes: 525278.3.peg.1914 or 525278.3.peg.2586

142. Lysophospholipase L2 (2-acylglycerophosphoglycerol, n-C18:1) (LPLIPAL2G181), EC 3.1.1.5
   2-Acyl-sn-glycero-3-phosphoglycerol (n-C18:1) + Water → Glycerophosphoglycerol + proton + octadecenoate (n-C18:1)  (cytosol)
   Genes: 525278.3.peg.1914 or 525278.3.peg.2586